Organism: Rattus norvegicus
Category: Metabolic
Propagated by homology from PW022163

Summary:
A triglyceride (TG, triacylglycerol, TAG, or triacylglyceride) is an ester derived from glycerol and three fatty acids. Triglycerides are the main constituents of body fat in humans and other animals, as well as vegetable fat. They are also present in the blood to enable the bidirectional transference of adipose fat and blood glucose from the liver, and are a major component of human skin oils. (Wikipedia) De novo biosynthesis of triglycerides is also known as the phosphatidic acid pathway, and it is mainly associated with the liver and adipose tissue. All membrane-localized enzymes are coloured dark green in the image. First, dihydroxyacetone phosphate (or glycerone phosphate) from glycolysis is used by the cytosolic enzyme glycerol-3-phosphate dehydrogenase [NAD(+)] to synthesize sn-glycerol 3-phosphate. Second, the mitochondrial outer membrane enzyme glycerol-3-phosphate acyltransferase esterifies an acyl-group to the sn-1 position of sn-glycerol 3-phosphate to form 1-acyl-sn-glycerol 3-phosphate (lysophosphatidic acid or LPA). The next three steps are localized to the endoplasmic reticulum membrane. The enzyme 1-acyl-sn-glycerol-3-phosphate acyltransferase converts LPA into phosphatidic acid (1,2-diacyl-sn-glycerol 3-phosphate) by esterifying an acyl-group to the sn-2 position of the glycerol backbone. Next, magnesium-dependent phosphatidate phosphatase catalyzes the conversion of phosphatidic acid into diacylglycerol. Last, the enzyme diacylglycerol O-acyltransferase synthesizes triacylglycerol from diacylglycerol and a fatty acyl-CoA.

Proteins:
Glycerol-3-phosphate dehydrogenase [NAD(+)], cytoplasmic (Gpd1, Q5I0F4)

Metabolites:
Coenzyme A; DG(16:1(9Z)/24:0/0:0); Dihydroxyacetone phosphate; Glycerol 3-phosphate; Hydrogen Ion; Linoleoyl-CoA; LysoPA(16:1(9Z)/0:0); NAD; NADH; PA(16:1(9Z)/24:0); Palmitoleyl-CoA; Phosphate; Tetracosanoyl-CoA  ; TG(16:1(9Z)/24:0/18:2(9Z,12Z)); Water

Reactions among these elements:
1. Dihydroxyacetone phosphate + NADH => Glycerol 3-phosphate + NAD; catalysed by Glycerol-3-phosphate dehydrogenase [NAD(+)], cytoplasmic
2. Palmitoleyl-CoA + Glycerol 3-phosphate => Coenzyme A + LysoPA(16:1(9Z)/0:0); catalysed by Glycerol-3-phosphate acyltransferase (Gpat2), glycerol-3-phosphate acyltransferase
3. LysoPA(16:1(9Z)/0:0) + Tetracosanoyl-CoA   => Coenzyme A + PA(16:1(9Z)/24:0); catalysed by 1-Acyl-sn-glycerol-3-phosphate acyltransferase
4. PA(16:1(9Z)/24:0) + Water => DG(16:1(9Z)/24:0/0:0) + Phosphate; catalysed by Phosphatidate phosphatase
5. DG(16:1(9Z)/24:0/0:0) + Linoleoyl-CoA => TG(16:1(9Z)/24:0/18:2(9Z,12Z)) + Coenzyme A; catalysed by Diacylglycerol O-acyltransferase

Pathway: De Novo Triacylglycerol Biosynthesis TG(16:1(9Z)/24:0/18:2(9Z,12Z)) (PW172456)